One subsystem of Path2Models BMID000000141445, a genome-scale metabolic model of Rhodobacter sphaeroides (strain ATCC 17029 / ATH 2.4.9): 44 reactions and 21 genes.
The model assigns no subsystems; reactions are grouped by the KEGG pathway of their KEGG reaction, so a group may be only a fragment of its pathway. Arrows are two-way because the pipeline did not curate directions.

- H(+) + NADH(2-) + (2E)-Octadecenoyl-[acp] <=> Octadecanoyl-[acyl-carrier protein] + NAD(+) in the intracellular. R07765 (EC 1.3.1.93), encoded by Rsph17029_1019 or Rsph17029_2916 or Rsph17029_3913.
- H(+) + NADH(2-) + trans-Hexadec-2-enoyl-[acp] <=> NAD(+) + palmitoyl-[acyl-carrier protein] in the intracellular. Hexadecanoyl-[acyl-carrier protein]:malonyl-CoA C-acyltransferase(decarboxylating, oxoacyl- and enoyl-reducing) (EC 1.3.1.9, 2.3.1.86), encoded by Rsph17029_1019 or Rsph17029_2916 or Rsph17029_3913.
- CO(2) + 3-Oxostearoyl-[acp] + holo-[acyl-carrier protein] <=> carboxyacetyl-[acyl-carrier protein] + palmitoyl-[acyl-carrier protein] in the intracellular. R07762 (EC 2.3.1.179, 2.3.1.199, 2.3.1.41), encoded by Rsph17029_1126 or Rsph17029_3113 or Rsph17029_3914.
- H(+) + trans-Hexadec-2-enoyl-[acp] + NADPH <=> NADP(+) + palmitoyl-[acyl-carrier protein] in the intracellular. Hexadecanoyl-[acyl-carrier protein:malonyl-CoA C-acyltransferase(decarboxylating, oxoacyl- and enoyl-reducing and thioester-hydrolysing) (EC 1.3.1.10, 2.3.1.85), encoded by Rsph17029_1019 or Rsph17029_2916 or Rsph17029_3913.
- H(+) + 3-Oxostearoyl-[acp] + NADPH <=> 3-Hydroxyoctadecanoyl-[acp] + NADP(+) in the intracellular. R07763 (EC 1.1.1.100), encoded by Rsph17029_1124 or Rsph17029_1197 or Rsph17029_3085 or Rsph17029_3790 or Rsph17029_4152.
- H2O + (2E)-Octadecenoyl-[acp] <=> 3-Hydroxyoctadecanoyl-[acp] in the intracellular. R07764 (EC 4.2.1.134), encoded by Rsph17029_1371.
- H(+) + 3-oxopalmitoyl-[acyl-carrier protein] + NADPH <=> (3R)-3-Hydroxypalmitoyl-[acyl-carrier protein] + NADP(+) in the intracellular. (3R)-3-Hydroxypalmitoyl-[acyl-carrier-protein]:NADP+ oxidoreductase (EC 1.1.1.100, 2.3.1.85, 2.3.1.86), encoded by Rsph17029_1124 or Rsph17029_1197 or Rsph17029_3085 or Rsph17029_3790 or Rsph17029_4152.
- H2O + trans-Hexadec-2-enoyl-[acp] <=> (3R)-3-Hydroxypalmitoyl-[acyl-carrier protein] in the intracellular. (3R)-3-Hydroxypalmitoyl-[acyl-carrier-protein] hydro-lyase (EC 2.3.1.85, 2.3.1.86, 4.2.1.59, 4.2.1.61), encoded by Rsph17029_1371 or Rsph17029_3915.
- H(+) + 3-Oxotetradecanoyl-[acp] + NADPH <=> (3R)-3-Hydroxytetradecanoyl-[acyl-carrier protein] + NADP(+) in the intracellular. (3R)-3-Hydroxytetradecanoyl-[acyl-carrier-protein]:NADP+ oxidoreductase (EC 1.1.1.100, 2.3.1.85, 2.3.1.86), encoded by Rsph17029_1124 or Rsph17029_1197 or Rsph17029_3085 or Rsph17029_3790 or Rsph17029_4152.
- H2O + trans-Tetradec-2-enoyl-[acp] <=> (3R)-3-Hydroxytetradecanoyl-[acyl-carrier protein] in the intracellular. (3R)-3-Hydroxypalmitoyl-[acyl-carrier-protein] hydro-lyase (EC 2.3.1.85, 2.3.1.86, 4.2.1.59, 4.2.1.61), encoded by Rsph17029_1371 or Rsph17029_3915.
- H(+) + 3-Oxododecanoyl-[acp] + NADPH <=> (R)-3-Hydroxydodecanoyl-[acp] + NADP(+) in the intracellular. (3R)-3-Hydroxydodecanoyl-[acyl-carrier-protein]:NADP+ oxidoreductase (EC 1.1.1.100, 2.3.1.85, 2.3.1.86), encoded by Rsph17029_1124 or Rsph17029_1197 or Rsph17029_3085 or Rsph17029_3790 or Rsph17029_4152.
- H2O + trans-Dodec-2-enoyl-[acp] <=> (R)-3-Hydroxydodecanoyl-[acp] in the intracellular. (3R)-3-Hydroxybutanoyl-[acyl-carrier-protein] hydro-lyase (EC 2.3.1.85, 2.3.1.86, 4.2.1.58, 4.2.1.59, 4.2.1.60, 4.2.1.61), encoded by Rsph17029_1371 or Rsph17029_3915.
- H(+) + 3-Oxodecanoyl-[acp] + NADPH <=> (3R)-3-Hydroxydecanoyl-[acyl-carrier protein] + NADP(+) in the intracellular. (3R)-3-Hydroxydecanoyl-[acyl-carrier-protein]:NADP+ oxidoreductase (EC 1.1.1.100, 2.3.1.85, 2.3.1.86), encoded by Rsph17029_1124 or Rsph17029_1197 or Rsph17029_3085 or Rsph17029_3790 or Rsph17029_4152.
- H2O + trans-Dec-2-enoyl-[acp] <=> (3R)-3-Hydroxydecanoyl-[acyl-carrier protein] in the intracellular. (3R)-3-Hydroxybutanoyl-[acyl-carrier-protein] hydro-lyase (EC 2.3.1.85, 2.3.1.86, 4.2.1.58, 4.2.1.59, 4.2.1.60, 4.2.1.61), encoded by Rsph17029_1371 or Rsph17029_3915.
- H(+) + 3-Oxooctanoyl-[acp] + NADPH <=> (3R)-3-Hydroxyoctanoyl-[acyl-carrier protein] + NADP(+) in the intracellular. (3R)-3-Hydroxyoctanoyl-[acyl-carrier-protein]:NADP+ oxidoreductase (EC 1.1.1.100, 2.3.1.85, 2.3.1.86), encoded by Rsph17029_1124 or Rsph17029_1197 or Rsph17029_3085 or Rsph17029_3790 or Rsph17029_4152.
- H2O + trans-Oct-2-enoyl-[acp] <=> (3R)-3-Hydroxyoctanoyl-[acyl-carrier protein] in the intracellular. (3R)-3-Hydroxybutanoyl-[acyl-carrier-protein] hydro-lyase (EC 2.3.1.85, 2.3.1.86, 4.2.1.58, 4.2.1.59, 4.2.1.61), encoded by Rsph17029_1371 or Rsph17029_3915.
- H(+) + 3-Oxohexanoyl-[acp] + NADPH <=> (R)-3-Hydroxyhexanoyl-[acp] + NADP(+) in the intracellular. (3R)-3-Hydroxyhexanoyl-[acyl-carrier-protein]:NADP+ oxidoreductase (EC 1.1.1.100, 2.3.1.85, 2.3.1.86), encoded by Rsph17029_1124 or Rsph17029_1197 or Rsph17029_3085 or Rsph17029_3790 or Rsph17029_4152.
- H2O + trans-Hex-2-enoyl-[acp] <=> (R)-3-Hydroxyhexanoyl-[acp] in the intracellular. (3R)-3-Hydroxybutanoyl-[acyl-carrier-protein] hydro-lyase (EC 2.3.1.85, 2.3.1.86, 4.2.1.58, 4.2.1.59), encoded by Rsph17029_1371 or Rsph17029_3915.
- H(+) + acetoacetyl-[acyl-carrier protein] + NADPH <=> NADP(+) + (3R)-3-Hydroxybutanoyl-[acyl-carrier protein] in the intracellular. (3R)-3-Hydroxybutanoyl-[acyl-carrier protein]:NADP+ oxidoreductase (EC 1.1.1.100, 2.3.1.85, 2.3.1.86), encoded by Rsph17029_1124 or Rsph17029_1197 or Rsph17029_3085 or Rsph17029_3790 or Rsph17029_4152.
- H2O + But-2-enoyl-[acyl-carrier protein] <=> (3R)-3-Hydroxybutanoyl-[acyl-carrier protein] in the intracellular. (3R)-3-Hydroxybutanoyl-[acyl-carrier-protein] hydro-lyase (EC 4.2.1.58, 4.2.1.59), encoded by Rsph17029_1371 or Rsph17029_3915.
- H(+) + trans-Tetradec-2-enoyl-[acp] + NADPH <=> NADP(+) + myristoyl-[acyl-carrier protein] in the intracellular. Tetradecanoyl-[acyl-carrier protein]:malonyl-CoA C-acyltransferase(decarboxylating, oxoacyl- and enoyl-reducing and thioester-hydrolysing) (EC 1.3.1.10, 2.3.1.85), encoded by Rsph17029_1019 or Rsph17029_2916 or Rsph17029_3913.
- CO(2) + 3-oxopalmitoyl-[acyl-carrier protein] + holo-[acyl-carrier protein] <=> carboxyacetyl-[acyl-carrier protein] + myristoyl-[acyl-carrier protein] in the intracellular. Tetradecanoyl-[acyl-carrier protein]:malonyl-[acyl-carrier-protein] C-acyltransferase (decarboxylating) (EC 2.3.1.179, 2.3.1.180, 2.3.1.41, 2.3.1.85, 2.3.1.86), encoded by Rsph17029_1126 or Rsph17029_3113 or Rsph17029_3914.
- acetyl-[acyl-carrier protein] + carboxyacetyl-[acyl-carrier protein] <=> acetoacetyl-[acyl-carrier protein] + CO(2) + holo-[acyl-carrier protein] in the intracellular. Acyl-[acyl-carrier-protein]:malonyl-[acyl-carrier-protein] C-acyltransferase (decarboxylating) (EC 2.3.1.179, 2.3.1.180, 2.3.1.41, 2.3.1.85, 2.3.1.86), encoded by Rsph17029_1270 or Rsph17029_3113 or Rsph17029_3914 or Rsph17029_1126.
- CoA + acetyl-[acyl-carrier protein] <=> acetyl-CoA(4-) + holo-[acyl-carrier protein] in the intracellular. acetyl-CoA:[acyl-carrier-protein] S-acetyltransferase (EC 2.3.1.179, 2.3.1.180, 2.3.1.38, 2.3.1.41, 2.3.1.85, 2.3.1.86), encoded by Rsph17029_1270 or MetaCyc_GHC8_947_MONOMER.
- CO(2) + 3-Oxotetradecanoyl-[acp] + holo-[acyl-carrier protein] <=> carboxyacetyl-[acyl-carrier protein] + a dodecanoyl-[acp] in the intracellular. dodecanoyl-[acyl-carrier-protein]:malonyl-[acyl-carrier-protein] C-acyltransferase (decarboxylating) (EC 2.3.1.179, 2.3.1.180, 2.3.1.41, 2.3.1.85, 2.3.1.86), encoded by Rsph17029_1126 or Rsph17029_3113 or Rsph17029_3914.
- H(+) + NADH(2-) + trans-Dodec-2-enoyl-[acp] <=> a dodecanoyl-[acp] + NAD(+) in the intracellular. Dodecanoyl-[acyl-carrier protein]:malonyl-CoA C-acyltransferase(decarboxylating, oxoacyl- and enoyl-reducing) (EC 1.3.1.9, 2.3.1.86), encoded by Rsph17029_1019 or Rsph17029_2916 or Rsph17029_3913.
- H(+) + trans-Dodec-2-enoyl-[acp] + NADPH <=> NADP(+) + a dodecanoyl-[acp] in the intracellular. Dodecanoyl-[acyl-carrier protein]: malonyl-CoA C-acyltransferase(decarboxylating, oxoacyl- and enoyl-reducing and thioester-hydrolysing) (EC 1.3.1.10, 2.3.1.85), encoded by Rsph17029_1019 or Rsph17029_2916 or Rsph17029_3913.
- H2O + a dodecanoyl-[acp] <=> H(+) + laurate + holo-[acyl-carrier protein] in the intracellular. Dodecanoyl-[acyl-carrier-protein] hydrolase (EC 3.1.2.14, 3.1.2.21), no gene assigned.
- CO(2) + 3-Oxododecanoyl-[acp] + holo-[acyl-carrier protein] <=> decanoyl-[acyl-carrier protein] + carboxyacetyl-[acyl-carrier protein] in the intracellular. Decanoyl-[acyl-carrier protein]:malonyl-[acyl-carrier-protein] C-acyltransferase (decarboxylating) (EC 2.3.1.179, 2.3.1.180, 2.3.1.41, 2.3.1.85, 2.3.1.86), encoded by Rsph17029_1126 or Rsph17029_3113 or Rsph17029_3914.
- H(+) + NADH(2-) + trans-Dec-2-enoyl-[acp] <=> decanoyl-[acyl-carrier protein] + NAD(+) in the intracellular. Decanoyl-[acyl-carrier protein]:malonyl-CoA C-acyltransferase(decarboxylating, oxoacyl- and enoyl-reducing) (EC 1.3.1.9, 2.3.1.86), encoded by Rsph17029_1019 or Rsph17029_2916 or Rsph17029_3913.
- H(+) + trans-Dec-2-enoyl-[acp] + NADPH <=> decanoyl-[acyl-carrier protein] + NADP(+) in the intracellular. Decanoyl-[acyl-carrier protein]:malonyl-CoA C-acyltransferase(decarboxylating, oxoacyl- and enoyl-reducing and thioester-hydrolysing) (EC 1.3.1.10, 2.3.1.85), encoded by Rsph17029_1019 or Rsph17029_2916 or Rsph17029_3913.
- H(+) + trans-Oct-2-enoyl-[acp] + NADPH <=> NADP(+) + octanoyl-[acyl-carrier protein] in the intracellular. Octanoyl-[acyl-carrier protein]:malonyl-CoA C-acyltransferase(decarboxylating, oxoacyl- and enoyl-reducing and thioester-hydrolysing) (EC 1.3.1.10, 2.3.1.85), encoded by Rsph17029_1019 or Rsph17029_2916 or Rsph17029_3913.
- H(+) + trans-Hex-2-enoyl-[acp] + NADPH <=> Hexanoyl-[acp] + NADP(+) in the intracellular. Hexanoyl-[acyl-carrier protein]:oxoacyl- and enoyl-reducing and thioester-hydrolysing) (EC 1.3.1.10, 2.3.1.85), encoded by Rsph17029_1019 or Rsph17029_2916 or Rsph17029_3913.
- CO(2) + 3-Oxooctanoyl-[acp] + holo-[acyl-carrier protein] <=> carboxyacetyl-[acyl-carrier protein] + Hexanoyl-[acp] in the intracellular. hexanoyl-[acyl-carrier protein]:malonyl-[acyl-carrier-protein] C-acyltransferase (decarboxylating) (EC 2.3.1.179, 2.3.1.180, 2.3.1.41, 2.3.1.85, 2.3.1.86), encoded by Rsph17029_1126 or Rsph17029_3113 or Rsph17029_3914.
- H(+) + NADH(2-) + trans-Hex-2-enoyl-[acp] <=> Hexanoyl-[acp] + NAD(+) in the intracellular. Hexanoyl-[acyl-carrier protein]:malonyl-CoA C-acyltransferase(decarboxylating, oxoacyl- and enoyl-reducing) (EC 1.3.1.9, 2.3.1.86), encoded by Rsph17029_1019 or Rsph17029_2916 or Rsph17029_3913.
- H(+) + NADH(2-) + trans-Tetradec-2-enoyl-[acp] <=> myristoyl-[acyl-carrier protein] + NAD(+) in the intracellular. Tetradecanoyl-[acyl-carrier protein]:malonyl-CoA C-acyltransferase(decarboxylating, oxoacyl- and enoyl-reducing) (EC 1.3.1.9, 2.3.1.86), encoded by Rsph17029_1019 or Rsph17029_2916 or Rsph17029_3913.
- H(+) + NADH(2-) + trans-Oct-2-enoyl-[acp] <=> NAD(+) + octanoyl-[acyl-carrier protein] in the intracellular. Octanoyl-[acyl-carrier protein]:malonyl-CoA C-acyltransferase(decarboxylating, oxoacyl- and enoyl-reducing) (EC 1.3.1.9, 2.3.1.86), encoded by Rsph17029_1019 or Rsph17029_2916 or Rsph17029_3913.
- H(+) + NADH(2-) + But-2-enoyl-[acyl-carrier protein] <=> Butyryl-[acp] + NAD(+) in the intracellular. Butyryl-[acyl-carrier protein]:malonyl-CoA C-acyltransferase(decarboxylating, oxoacyl- and enoyl-reducing) (EC 1.3.1.9, 2.3.1.86), encoded by Rsph17029_1019 or Rsph17029_2916 or Rsph17029_3913.
- CO(2) + 3-Oxohexanoyl-[acp] + holo-[acyl-carrier protein] <=> carboxyacetyl-[acyl-carrier protein] + Butyryl-[acp] in the intracellular. butyryl-[acyl-carrier protein]:malonyl-[acyl-carrier-protein] C-acyltransferase (decarboxylating) (EC 2.3.1.179, 2.3.1.180, 2.3.1.41, 2.3.1.85, 2.3.1.86), encoded by Rsph17029_1126 or Rsph17029_3113 or Rsph17029_3914.
- H(+) + But-2-enoyl-[acyl-carrier protein] + NADPH <=> Butyryl-[acp] + NADP(+) in the intracellular. Butyryl-[acyl-carrier protein]:malonyl-CoA C-acyltransferase(decarboxylating, oxoacyl- and enoyl-reducing and thioester-hydrolysing) (EC 1.3.1.10), encoded by Rsph17029_1019 or Rsph17029_2916 or Rsph17029_3913.
- CO(2) + 3-Oxodecanoyl-[acp] + holo-[acyl-carrier protein] <=> carboxyacetyl-[acyl-carrier protein] + octanoyl-[acyl-carrier protein] in the intracellular. Octanoyl-[acyl-carrier protein]:malonyl-[acyl-carrier-protein] C-acyltransferase (decarboxylating) (EC 2.3.1.179, 2.3.1.180, 2.3.1.41, 2.3.1.85, 2.3.1.86), encoded by Rsph17029_1126 or Rsph17029_3113 or Rsph17029_3914.
- CoA + carboxyacetyl-[acyl-carrier protein] <=> malonyl-CoA(5-) + holo-[acyl-carrier protein] in the intracellular. Malonyl-CoA:[acyl-carrier-protein] S-malonyltransferase (EC 2.3.1.0, 2.3.1.39, 2.3.1.85, 2.3.1.86), encoded by Rsph17029_1340.
- H(+) + malonyl-CoA(5-) + ADP + phosphate <=> acetyl-CoA(4-) + ATP + bicarbonate in the intracellular. Acetyl-CoA:carbon-dioxide ligase (ADP-forming) (EC 6.4.1.2), encoded by Rsph17029_0419 or Rsph17029_1823 or Rsph17029_1824 or Rsph17029_2588.
- diphosphate(3-) + AMP + palmitoyl-CoA <=> palmitate + CoA + ATP in the intracellular. Palmitate:CoA ligase (AMP-forming) (EC 6.2.1.12, 6.2.1.3), encoded by Rsph17029_0954.

Subsystem: Fatty acid biosynthesis